One subsystem of 1496.5984.PATRIC.KEGGprot.bhi (csbl/cdifficile_diet_interactions), a genome-scale metabolic model of an organism or community that the file does not name: 14 reactions and 13 genes.
The model file names no subsystems; reactions are grouped by the subsystem or pathway that their identifiers have in BiGG, VMH, KEGG or MetaCyc, so a group may be only a fragment of its pathway.
The model names genes by KEGG entries, such as cdf:CD630_01880. These are probably homologs, not this organism's own genes.

- Pantoate + NADP ⇌ 2-Dehydropantoate + NADPH + H+ in the cytosol. (R)-Pantoate:NADP+ 2-oxidoreductase (EC 1.1.1.169), encoded by cdf:CD630_01880.
- H2O + 3-Methyl-2-oxobutanoate + 5-10-Methylenetetrahydrofolate ⇌ Tetrahydrofolate + 2-Dehydropantoate in the cytosol. 3-CH3-2-OXOBUTANOATE-OH-CH3-XFER-RXN (EC 2.1.2.11), encoded by cdf:CD630_15130.
- 2 Pyruvate + H+ → ALCTT + CO2 in the cytosol. Acetolactate Synthase (EC 2.2.1.6), encoded by cdf:CD630_15660.
- NADPH + H+ + ALCTT ⇌ NADP + 2,3-Dihydroxy-isovalerate in the cytosol. 2,3-Dihydroxy-3-Methylbutanoate:Nadp+ Oxidoreductase (Isomerizing) (EC 1.1.1.86), encoded by cdc:CD196_1436.
- 2,3-Dihydroxy-isovalerate → H2O + 3-Methyl-2-oxobutanoate in the cytosol. 2,3-Dihydroxy-3-methylbutanoate hydro-lyase (EC 4.2.1.9), encoded by cdf:CD630_20140.
- apo-ACP + CoA ⇌ Adenosine 3-5-bisphosphate + ACP in the cytosol. CoA:apo-[acyl-carrier-protein] pantetheinephosphotransferase (EC 2.7.8.-, 2.7.8.7), encoded by ahg:AHOG_18560 or cdc:CD196_3256.
- Pantetheine + ATP ⇌ Phosphopantetheine + ADP + H+ in the cytosol. ATP:pantothenate 4'-phosphotransferase (EC 2.7.1.33, 2.7.1.34), encoded by cdc:CD196_3346.
- Phosphopantetheine + ATP → Dephospho-CoA + PPi in the cytosol. Pantetheine-Phosphate Adenylyltransferase (EC 2.7.7.3), encoded by cdf:CD630_25580.
- ATP + Dephospho-CoA → ADP + CoA + H+ in the cytosol. Dephospho-Coa Kinase (EC 2.7.1.24), encoded by svi:Svir_25920 or cdf:CD630_11290.
- N-Pantothenoylcysteine + ATP ⇌ ADP + H+ + (R)-4'-Phosphopantothenoyl-L-cysteine in the cytosol. ATP:pantothenate 4'-phosphotransferase (EC 2.7.1.33), encoded by cdc:CD196_3346.
- (R)-4'-Phosphopantothenoyl-L-cysteine + H+ → CO2 + Phosphopantetheine in the cytosol. N-[(R)-4'-Phosphopantothenoyl]-L-cysteine carboxy-lyase (EC 4.1.1.36), encoded by gac:GACE_1883 or cdf:CD630_25870.
- H2O [cytosol] + ATP [cytosol] + PAN [extracellular] → ADP [cytosol] + Phosphate [cytosol] + H+ [cytosol] + PAN [cytosol]. ATP:pantothenate 4-phosphotransferase, no gene assigned.
- ATP + PAN ⇌ ADP + H+ + 4-phosphopantothenate in the cytosol. ATP:pantothenate 4'-phosphotransferase (EC 2.7.1.33), encoded by cdc:CD196_3346.
- 4-phosphopantothenate + CTP + L-Cysteine → PPi + CMP + 2 H+ + (R)-4'-Phosphopantothenoyl-L-cysteine in the cytosol. (R)-4'-Phosphopantothenate:L-Cysteine Ligase (EC 6.3.2.5), encoded by gac:GACE_1883 or cdf:CD630_25870.

Subsystem: Pantothenate and CoA biosynthesis